D-Alanine metabolism in Nitrosococcus halophilus Nc 4
Subsystem of KBase model GCF_000024725.1, a genome-scale metabolic model of Nitrosococcus halophilus Nc 4. It holds 3 reactions and 2 genes.
The model file names no subsystems; reactions are grouped by the subsystem or pathway that their identifiers have in BiGG, VMH, KEGG or MetaCyc, so a group may be only a fragment of its pathway.

reaction | equation | compartment | EC | gene rule | PMID
alanine racemase | L-Alanine ⇌ D-Alanine | cytosol | 5.1.1.1 | NHAL_RS17095 | -
D-Alanine:2-oxoglutarate aminotransferase | 2-Oxoglutarate + D-Alanine ⇌ Pyruvate + D-Glutamate | cytosol | 2.6.1.21 | NHAL_RS02830 | -
D-AlanineD-Alanine ligase (ADP-forming) | ATP + 2 D-Alanine → ADP + Phosphate + H+ + Ala-Ala | cytosol | 6.3.2.4 | - | -